Lactobacillus rhamnosus strain Lrh14 (Tjmoutinho/Lactobacillus): Propanoate metabolism
Organism: Lacticaseibacillus rhamnosus
8 reactions and 11 genes.
The model file names no subsystems; reactions are grouped by the subsystem or pathway that their identifiers have in BiGG, VMH, KEGG or MetaCyc, so a group may be only a fragment of its pathway.

1. (S)-2-Methyl-3-oxopropanoyl-CoA:pyruvate carboxyltransferase (rxn00678_c), EC 2.1.3.1
   Pyruvate + D-methylmalonyl-CoA <=> Oxaloacetate + Propionyl-CoA  (cytosol)
   Genes: 47715_._167_._peg_._632

2. Malonyl-CoA:pyruvate carboxytransferase (rxn00258_c), EC 2.1.3.1
   Pyruvate + Malonyl-CoA <=> Acetyl-CoA + Oxaloacetate  (cytosol)
   Genes: 47715_._167_._peg_._632

3. propanoyl-CoA:formate C-propanoyltransferase (rxn04794_c), EC 2.3.1.-, 2.3.1.54
   CoA + 2-Oxobutyrate <=> Formate + Propionyl-CoA  (cytosol)
   Genes: 47715_._167_._peg_._594

4. propanoyl-CoA:phosphate propanoyltransferase (rxn00670_c), EC 2.3.1.-, 2.3.1.222, 2.3.1.8
   Phosphate + Propionyl-CoA <=> CoA + Propionyl phosphate  (cytosol)
   Genes: 47715_._167_._peg_._2801

5. ATP:propanoate phosphotransferase (rxn00985_c), EC 2.7.2.1, 2.7.2.15
   ATP + Propionate <=> ADP + Propionyl phosphate  (cytosol)
   Genes: 47715_._167_._peg_._1542 or 47715_._167_._peg_._270

6. 3-oxopropanoate:NADP+ oxidoreductase (CoA-malonylating) (rxn00532_c), EC 1.2.1.-, 1.2.1.18, 1.2.1.75
   NADP + CoA + 3-Oxopropanoate <=> NADPH + H+ + Malonyl-CoA  (cytosol)
   Genes: 47715_._167_._peg_._563

7. (S)-Methylmalonyl-CoA hydrolase (rxn01995_c), EC 3.1.2.17
   H2O + D-methylmalonyl-CoA <=> CoA + H+ + Methylmalonate  (cytosol)
   Genes: 47715_._167_._peg_._2277

8. 2-Hydroxybutyrate:NAD+ oxidoreductase (rxn00741_c), EC 1.1.1.27
   NAD + 2-Hydroxybutyrate <=> NADH + H+ + 2-Oxobutyrate  (cytosol)
   Genes: 47715_._167_._peg_._1000 or 47715_._167_._peg_._1070 or 47715_._167_._peg_._1312 or 47715_._167_._peg_._945